Cardiolipin Biosynthesis CL(a-13:0/i-12:0/i-20:0/a-17:0)[rac] (SMP0430887)

Organism: Mus musculus
Category: Metabolite Pathway / Metabolic

Summary:
Cardiolipin (CL) is an important component of the inner mitochondrial membrane where it constitutes about 20% of the total lipid composition. It is essential for the optimal function of numerous enzymes that are involved in mitochondrial energy metabolism (Wikipedia). Cardiolipin biosynthesis occurs mainly in the mitochondria, but there also exists an alternative synthesis route for CDP-diacylglycerol that takes place in the endoplasmic reticulum. This second route may supplement this pathway. All membrane-localized enzymes are coloured dark green in the image. First, dihydroxyacetone phosphate (or glycerone phosphate) from glycolysis is used by the cytosolic enzyme glycerol-3-phosphate dehydrogenase [NAD(+)] to synthesize sn-glycerol 3-phosphate. Second, the mitochondrial outer membrane enzyme glycerol-3-phosphate acyltransferase esterifies an acyl-group to the sn-1 position of sn-glycerol 3-phosphate to form 1-acyl-sn-glycerol 3-phosphate (lysophosphatidic acid or LPA). Third, the enzyme 1-acyl-sn-glycerol-3-phosphate acyltransferase converts LPA into phosphatidic acid (PA or 1,2-diacyl-sn-glycerol 3-phosphate) by esterifying an acyl-group to the sn-2 position of the glycerol backbone. PA is then transferred to the inner mitochondrial membrane to continue cardiolipin synthesis. Fourth, magnesium-dependent phosphatidate cytidylyltransferase catalyzes the conversion of PA into CDP-diacylglycerol. Fifth, CDP-diacylglycerol--glycerol-3-phosphate 3-phosphatidyltransferase synthesizes phosphatidylglycerophosphate (PGP). Sixth, phosphatidylglycerophosphatase and protein-tyrosine phosphatase dephosphorylates PGP to form phosphatidylglycerol (PG). Last, cardiolipin synthase catalyzes the synthesis of cardiolipin by transferring a phosphatidyl group from a second CDP-diacylglycerol to PG. It requires a divalent metal cation cofactor.

Reactions among these elements:
1. Dihydroxyacetone phosphate + NADH => Glycerol 3-phosphate + NAD; catalyst: Glycerol-3-phosphate dehydrogenase [NAD(+)], cytoplasmic (Gpd1)
2. Anteisotridecanoyl-CoA + Glycerol 3-phosphate => Coenzyme A + LysoPA(a-13:0/0:0); catalyst: Glycerol-3-phosphate acyltransferase
3. LysoPA(a-13:0/0:0) + Isododecanoyl-CoA => PA(a-13:0/i-12:0) + Coenzyme A; catalyst: 1-Acyl-sn-glycerol-3-phosphate acyltransferase epsilon
4. Cytidine triphosphate + PA(a-13:0/i-12:0) => Pyrophosphate + CDP-DG(a-13:0/i-12:0); catalyst: Phosphatidate cytidylyltransferase 2
5. CDP-DG(a-13:0/i-12:0) + Glycerol 3-phosphate => PGP(a-13:0/i-12:0) + Cytidine monophosphate; catalyst: CDP-diacylglycerol--glycerol-3-phosphate 3-phosphatidyltransferase, mitochondrial

Proteins:
Glycerol-3-phosphate dehydrogenase [NAD(+)], cytoplasmic (Gpd1, P13707); Glycerol-3-phosphate dehydrogenase [NAD(+)], cytoplasmic (Gpd1, Q5DTS5); 1-Acyl-sn-glycerol-3-phosphate acyltransferase epsilon (Agpat5, Q9D1E8); 1-acyl-sn-glycerol-3-phosphate acyltransferase epsilon (Agpat5, Q8CGN6); Phosphatidate cytidylyltransferase 2 (Cds2, Q99L43); Phosphatidate cytidylyltransferase 2 (Cds2, Q6NSU1); CDP-diacylglycerol--glycerol-3-phosphate 3-phosphatidyltransferase, mitochondrial (Pgs1, Q8BHF7); CDP-diacylglycerol--glycerol-3-phosphate 3-phosphatidyltransferase, mitochondrial (Pgs1, Q8R4R7); Phosphatidylglycerophosphatase and protein-tyrosine phosphatase 1 (Ptpmt1, Q66GT5); Phosphatidylglycerophosphatase and protein-tyrosine phosphatase 1 (Ptpmt1, Q9D622); Glycerol-3-phosphate acyltransferase; Cardiolipin synthase

Genes in the diagram:
Gpam, Crls1

Metabolites:
Anteisotridecanoyl-CoA; CDP-DG(a-13:0/i-12:0); CDP-DG(i-20:0/a-17:0); Coenzyme A; Cytidine monophosphate; Cytidine triphosphate; Dihydroxyacetone phosphate; Glycerol 3-phosphate; Hydrogen Ion; Isododecanoyl-CoA; LysoPA(a-13:0/0:0); NAD; NADH; PA(a-13:0/i-12:0); PG(16:0/16:0); PGP(a-13:0/i-12:0); Phosphate; Pyrophosphate; Water

References:
PMID 3027100, PMID 3755721, PMID 3015943, PMID 1721057, PMID 16682971, PMID 16141072